Xylene degradation in Xanthomonas citri subsp. citri Aw12879
Subsystem of Path2Models BMID000000142287, a genome-scale metabolic model of Xanthomonas citri subsp. citri Aw12879. It holds 6 reactions and 3 genes.
The model assigns no subsystems; reactions are grouped by the KEGG pathway of their KEGG reaction, so a group may be only a fragment of its pathway. Arrows are two-way because the pipeline did not curate directions.

1. R02601, EC 4.2.1.-, 4.2.1.80
   H2O + 2-Hydroxy-2,4-pentadienoate <=> 4-hydroxy-2-oxopentanoate  (intracellular)
   Genes: XCAW_00555

2. R05664, EC 1.2.1.28, 1.2.1.7
   H2O + m-tolualdehyde + NADP(+) <=> H(+) + H(+) + m-toluate + NADPH  (intracellular)
   Genes: XCAW_00760

3. R05663, EC 1.2.1.28, 1.2.1.7
   H2O + NADP(+) + o-tolualdehyde <=> H(+) + H(+) + NADPH + o-toluate  (intracellular)
   Genes: XCAW_00760

4. p-Methylbenzaldehyde:NADP+ oxidoreductase, EC 1.2.1.28, 1.2.1.7
   H2O + p-tolualdehyde + NADP(+) <=> H(+) + H(+) + p-toluate + NADPH  (intracellular)
   Genes: XCAW_00760

5. R05247, EC 1.13.11.-, 1.14.12.-
   H(+) + NADH(2-) + dioxygen + p-cumate <=> cis-5,6-dihydroxy-4-isopropylcyclohexa-1,3-dienecarboxylate + NAD(+)  (intracellular)
   Genes: XCAW_03218

6. R05297, EC 4.2.1.132, 4.2.1.80
   2-Hydroxy-cis-hex-2,4-dienoate + H2O <=> 4-hydroxy-2-oxohexanoate  (intracellular)
   Genes: XCAW_00555